A KEGG organism pathway
Organism: Rhizobium leguminosarum bv. trifolii CB782 (Prokaryotes > Bacteria > Alphaproteobacteria > Rhizobium)
The steps and any description are KEGG's general ones. This genome's genes are matched to them by orthology.

[Reaction sequence 1]
Step 1: beta-D-Glucose 6-phosphate => D-Glucono-1,5-lactone 6-phosphate. beta-D-Glucose 6-phosphate + NADP+ <=> D-Glucono-1,5-lactone 6-phosphate + NADPH + H+ (R02736, EC 1.1.1.363, 1.1.1.49). Catalysed by glucose-6-phosphate 1-dehydrogenase: RLEG12_09405, RLEG12_13185, RLEG12_15455. Alternatively: beta-D-Glucose 6-phosphate + NAD+ <=> D-Glucono-1,5-lactone 6-phosphate + NADH + H+ (R10907, EC 1.1.1.363). Catalysed by glucose-6-phosphate 1-dehydrogenase: RLEG12_09405, RLEG12_13185, RLEG12_15455.
Step 2: D-Glucono-1,5-lactone 6-phosphate => 6-Phospho-D-gluconate. D-Glucono-1,5-lactone 6-phosphate + H2O <=> 6-Phospho-D-gluconate (R02035, EC 3.1.1.31). Catalysed by 6-phosphogluconolactonase: RLEG12_13180.
Step 3: 6-Phospho-D-gluconate => D-Ribulose 5-phosphate. 6-Phospho-D-gluconate + NADP+ <=> D-Ribulose 5-phosphate + CO2 + NADPH + H+ (R01528, EC 1.1.1.44). Catalysed by 6-phosphogluconate dehydrogenase: RLEG12_22035, RLEG12_27640. Alternatively: 6-Phospho-D-gluconate + NAD+ <=> D-Ribulose 5-phosphate + CO2 + NADH + H+ (R10221, EC 1.1.1.343). Catalysed by 6-phosphogluconate dehydrogenase: RLEG12_22035, RLEG12_27640.
Step 4: D-Ribulose 5-phosphate <=> D-Xylulose 5-phosphate (R01529, EC 5.1.3.1). Catalysed by ribulose-phosphate 3-epimerase: RLEG12_04700, RLEG12_20950.
Step 5: From the product of step 3: D-Ribulose 5-phosphate <=> D-Ribose 5-phosphate. D-Ribose 5-phosphate <=> D-Ribulose 5-phosphate (R01056, EC 5.3.1.6). Catalysed by ribose 5-phosphate isomerase A: RLEG12_21495; ribose 5-phosphate isomerase B: RLEG12_32830.
Step 6: D-Ribose 5-phosphate + D-Xylulose 5-phosphate <=> Sedoheptulose 7-phosphate + D-Glyceraldehyde 3-phosphate. Sedoheptulose 7-phosphate + D-Glyceraldehyde 3-phosphate <=> D-Ribose 5-phosphate + D-Xylulose 5-phosphate (R01641, EC 2.2.1.1). Catalysed by transketolase: RLEG12_21595, RLEG12_21600, RLEG12_27675.
Step 7: Sedoheptulose 7-phosphate + D-Glyceraldehyde 3-phosphate <=> D-Erythrose 4-phosphate + D-Fructose 6-phosphate (R08575, EC 2.2.1.2). Catalysed by transaldolase: RLEG12_08135, RLEG12_28560.
Step 8: D-Erythrose 4-phosphate + D-Xylulose 5-phosphate <=> D-Fructose 6-phosphate + D-Glyceraldehyde 3-phosphate. D-Fructose 6-phosphate + D-Glyceraldehyde 3-phosphate <=> D-Erythrose 4-phosphate + D-Xylulose 5-phosphate (R01067, EC 2.2.1.1). Catalysed by transketolase: RLEG12_21595, RLEG12_21600, RLEG12_27675.
Step 9: D-Fructose 6-phosphate <=> alpha-D-Glucose 6-phosphate. alpha-D-Glucose 6-phosphate <=> D-Fructose 6-phosphate (R13199, EC 5.3.1.9). Catalysed by glucose-6-phosphate isomerase: RLEG12_11960.
Step 10: alpha-D-Glucose 6-phosphate <=> beta-D-Glucose 6-phosphate (R02739, EC 5.3.1.9). Catalysed by glucose-6-phosphate isomerase: RLEG12_11960.

[Reaction sequence 2]
Step 1: Acetyl-CoA + Oxaloacetate <=> Citrate. Citrate + CoA <=> Acetyl-CoA + H2O + Oxaloacetate (R00351, EC 2.3.3.1). Catalysed by citrate synthase: gltA (RLEG12_19460), RLEG12_20445, RLEG12_20450.
Step 2: Citrate => Isocitrate. Citrate <=> cis-Aconitate + H2O (R01325, EC 4.2.1.3). Catalysed by aconitate hydratase: RLEG12_30205. Then: Isocitrate <=> cis-Aconitate + H2O (R01900, EC 4.2.1.3). Catalysed by aconitate hydratase: RLEG12_30205. Alternatively: Citrate <=> Isocitrate (R01324, EC 4.2.1.3). Catalysed by aconitate hydratase: RLEG12_30205.
Step 3: Isocitrate => 2-Oxoglutarate. Isocitrate + NADP+ <=> Oxalosuccinate + NADPH + H+ (R01899, EC 1.1.1.42). Catalysed by isocitrate dehydrogenase: RLEG12_21190. Then: Oxalosuccinate <=> 2-Oxoglutarate + CO2 (R00268, EC 1.1.1.42). Catalysed by isocitrate dehydrogenase: RLEG12_21190. Alternatively: Isocitrate + NADP+ <=> 2-Oxoglutarate + CO2 + NADPH + H+ (R00267, EC 1.1.1.42). Catalysed by isocitrate dehydrogenase: RLEG12_21190.
Step 4: 2-Oxoglutarate + Enzyme N6-(lipoyl)lysine => [Dihydrolipoyllysine-residue succinyltransferase] S-succinyldihydrolipoyllysine. 2-Oxoglutarate + Thiamin diphosphate <=> 3-Carboxy-1-hydroxypropyl-ThPP + CO2 (R00621, EC 1.2.4.2). Catalysed by 2-oxoglutarate dehydrogenase E1 component: sucA (RLEG12_29845). Then: 3-Carboxy-1-hydroxypropyl-ThPP + Enzyme N6-(lipoyl)lysine <=> [Dihydrolipoyllysine-residue succinyltransferase] S-succinyldihydrolipoyllysine + Thiamin diphosphate (R03316, EC 1.2.4.2). Catalysed by 2-oxoglutarate dehydrogenase E1 component: sucA. Alternatively: 2-Oxoglutarate + Enzyme N6-(lipoyl)lysine <=> [Dihydrolipoyllysine-residue succinyltransferase] S-succinyldihydrolipoyllysine + CO2 (R01700, EC 1.2.4.2). Catalysed by 2-oxoglutarate dehydrogenase E1 component: sucA.
Step 5: [Dihydrolipoyllysine-residue succinyltransferase] S-succinyldihydrolipoyllysine => Succinyl-CoA + Enzyme N6-(dihydrolipoyl)lysine. Succinyl-CoA + Enzyme N6-(dihydrolipoyl)lysine <=> CoA + [Dihydrolipoyllysine-residue succinyltransferase] S-succinyldihydrolipoyllysine (R02570, EC 2.3.1.61). Catalysed by 2-oxoglutarate dehydrogenase E2 component (dihydrolipoamide succinyltransferase): RLEG12_29835.
Step 6: Enzyme N6-(dihydrolipoyl)lysine => Enzyme N6-(lipoyl)lysine. Enzyme N6-(dihydrolipoyl)lysine + NAD+ <=> Enzyme N6-(lipoyl)lysine + NADH + H+ (R07618, EC 1.8.1.4). Catalysed by dihydrolipoyl dehydrogenase: RLEG12_05220, RLEG12_19520, RLEG12_29810.
Step 7: Succinyl-CoA <=> Succinate. ATP + Succinate + CoA <=> ADP + Orthophosphate + Succinyl-CoA (R00405, EC 6.2.1.5). Catalysed by succinyl-CoA synthetase alpha subunit: RLEG12_29850; succinyl-CoA synthetase beta subunit: sucC (RLEG12_29860).
Step 8: Succinate <=> Fumarate. Quinone + Succinate <=> Hydroquinone + Fumarate (R02164, EC 1.3.5.1). Catalysed by succinate dehydrogenase flavoprotein subunit: RLEG12_29885; succinate dehydrogenase iron-sulfur subunit: sdhB (RLEG12_29880); succinate dehydrogenase cytochrome b subunit: RLEG12_29895; succinate dehydrogenase membrane anchor subunit: RLEG12_29890.
Step 9: Fumarate <=> (S)-Malate. (S)-Malate <=> Fumarate + H2O (R01082, EC 4.2.1.2). Catalysed by fumarate hydratase, class I: RLEG12_21520; fumarate hydratase, class II: aspA (RLEG12_21510).
Step 10: (S)-Malate <=> Oxaloacetate. (S)-Malate + NAD+ <=> Oxaloacetate + NADH + H+ (R00342, EC 1.1.1.37). Catalysed by malate dehydrogenase: RLEG12_29865.

[Reaction sequence 3]
Step 1: Glycerone phosphate <=> D-Glyceraldehyde 3-phosphate. D-Glyceraldehyde 3-phosphate <=> Glycerone phosphate (R01015, EC 5.3.1.1). Catalysed by triosephosphate isomerase (TIM): RLEG12_20470.
Step 2: D-Glyceraldehyde 3-phosphate <=> 3-Phospho-D-glyceroyl phosphate. D-Glyceraldehyde 3-phosphate + Orthophosphate + NAD+ <=> 3-Phospho-D-glyceroyl phosphate + NADH + H+ (R01061, EC 1.2.1.12). Catalysed by glyceraldehyde 3-phosphate dehydrogenase (phosphorylating): gapA (RLEG12_27680).
Step 3: 3-Phospho-D-glyceroyl phosphate <=> 3-Phospho-D-glycerate. ATP + 3-Phospho-D-glycerate <=> ADP + 3-Phospho-D-glyceroyl phosphate (R01512, EC 2.7.2.3). Catalysed by phosphoglycerate kinase: pgk (RLEG12_27700).
Step 4: 3-Phospho-D-glycerate <=> 2-Phospho-D-glycerate. 2-Phospho-D-glycerate <=> 3-Phospho-D-glycerate (R01518, EC 5.4.2.11). Catalysed by 2,3-bisphosphoglycerate-dependent phosphoglycerate mutase: RLEG12_21365, RLEG12_32180.
Step 5: 2-Phospho-D-glycerate <=> Phosphoenolpyruvate. 2-Phospho-D-glycerate <=> Phosphoenolpyruvate + H2O (R00658, EC 4.2.1.11). Catalysed by enolase 1/2/3: eno (RLEG12_19485).
Step 6: Phosphoenolpyruvate => Pyruvate. ATP + Pyruvate <=> ADP + Phosphoenolpyruvate (R00200, EC 2.7.1.40). Catalysed by pyruvate kinase: RLEG12_27885.

[Reaction sequence 4]
Step 1: Acetyl-CoA + Oxaloacetate <=> Citrate. Reaction R00351 (gltA, RLEG12_20445, RLEG12_20450), as in step 1 of reaction sequence 2.
Step 2: Citrate => cis-Aconitate. Reaction R01325 (RLEG12_30205), as in step 2 of reaction sequence 2.
Step 3: cis-Aconitate => Isocitrate. Reaction R01900 (RLEG12_30205), as in step 2 of reaction sequence 2.
Step 4: Isocitrate => Glyoxylate. Isocitrate <=> Succinate + Glyoxylate (R00479, EC 4.1.3.1). Catalysed by isocitrate/methylisocitrate lyase: RLEG12_13235.
Step 5: Acetyl-CoA + Glyoxylate <=> (S)-Malate. (S)-Malate + CoA <=> Acetyl-CoA + H2O + Glyoxylate (R00472, EC 2.3.3.9). Catalysed by malate synthase: RLEG12_31540.
Step 6: (S)-Malate <=> Oxaloacetate. Reaction R00342 (RLEG12_29865), as in step 10 of reaction sequence 2.

[Reaction sequence 5]
Step 1: beta-D-Glucose 6-phosphate => D-Glucono-1,5-lactone 6-phosphate. Reaction R02736 (RLEG12_09405, RLEG12_13185, RLEG12_15455), as in step 1 of reaction sequence 1.
Step 2: D-Glucono-1,5-lactone 6-phosphate => 6-Phospho-D-gluconate. Reaction R02035 (RLEG12_13180), as in step 2 of reaction sequence 1.
Step 3: 6-Phospho-D-gluconate => 2-Dehydro-3-deoxy-6-phospho-D-gluconate. 6-Phospho-D-gluconate <=> 2-Dehydro-3-deoxy-6-phospho-D-gluconate + H2O (R02036, EC 4.2.1.12). Catalysed by phosphogluconate dehydratase: RLEG12_13175.
Step 4: 2-Dehydro-3-deoxy-6-phospho-D-gluconate <=> D-Glyceraldehyde 3-phosphate + Pyruvate (R05605, EC 4.1.2.14). Catalysed by 2-dehydro-3-deoxyphosphogluconate aldolase / (4S)-4-hydroxy-2-oxoglutarate aldolase: RLEG12_28390.

[Reaction sequence 6]
Step 1: Glycine + Lipoylprotein <=> [Protein]-S8-aminomethyldihydrolipoyllysine + CO2 (R03425, EC 1.4.4.2). Catalysed by glycine cleavage system P protein (glycine dehydrogenase): RLEG12_20770.
Step 2: [Protein]-S8-aminomethyldihydrolipoyllysine + Tetrahydrofolate <=> Dihydrolipoylprotein + 5,10-Methylenetetrahydrofolate + Ammonia (R04125, EC 2.1.2.10). Catalysed by glycine cleavage system T protein (aminomethyltransferase): RLEG12_01975, RLEG12_02035, RLEG12_20760.
Step 3: Dihydrolipoylprotein => Lipoylprotein. Dihydrolipoylprotein + NAD+ <=> Lipoylprotein + NADH + H+ (R03815, EC 1.8.1.4). Catalysed by dihydrolipoyl dehydrogenase: RLEG12_05220, RLEG12_19520, RLEG12_29810.
Step 4: From the substrate of step 2: Glycine + Tetrahydrofolate => Ammonia + 5,10-Methylenetetrahydrofolate. Glycine + Tetrahydrofolate + NAD+ <=> 5,10-Methylenetetrahydrofolate + Ammonia + CO2 + NADH + H+ (R01221, EC 1.4.1.27). Catalysed by glycine cleavage system P protein (glycine dehydrogenase): RLEG12_20770; dihydrolipoyl dehydrogenase: RLEG12_05220, RLEG12_19520, RLEG12_29810; glycine cleavage system T protein (aminomethyltransferase): RLEG12_01975, RLEG12_02035, RLEG12_20760; glycine cleavage system H protein: RLEG12_20765.

[Reaction sequence 7]
Step 1: 3-Phospho-D-glycerate => 3-Phosphonooxypyruvate. 3-Phospho-D-glycerate + NAD+ <=> 3-Phosphonooxypyruvate + NADH + H+ (R01513, EC 1.1.1.95). Catalysed by D-3-phosphoglycerate dehydrogenase / 2-oxoglutarate reductase: RLEG12_11060, RLEG12_27445.
Step 2: 3-Phosphonooxypyruvate => O-Phospho-L-serine. O-Phospho-L-serine + 2-Oxoglutarate <=> 3-Phosphonooxypyruvate + L-Glutamate (R04173, EC 2.6.1.52). Catalysed by phosphoserine aminotransferase: RLEG12_27450.
Step 3: O-Phospho-L-serine => L-Serine. O-Phospho-L-serine + H2O <=> L-Serine + Orthophosphate (R00582, EC 3.1.3.3). Catalysed by phosphoserine phosphatase: RLEG12_23805.

[Reaction sequence 8]
Step 1: Propanoyl-CoA => (S)-Methylmalonyl-CoA. ATP + Propanoyl-CoA + HCO3- <=> ADP + Orthophosphate + (S)-Methylmalonyl-CoA (R01859, EC 6.4.1.3). Catalysed by propionyl-CoA carboxylase alpha subunit: RLEG12_20680; propionyl-CoA carboxylase beta subunit: RLEG12_20710.
Step 2: (S)-Methylmalonyl-CoA => (R)-Methylmalonyl-CoA. (R)-Methylmalonyl-CoA <=> (S)-Methylmalonyl-CoA (R02765, EC 5.1.99.1). Catalysed by methylmalonyl-CoA/ethylmalonyl-CoA epimerase: RLEG12_17465.
Step 3: (R)-Methylmalonyl-CoA <=> Succinyl-CoA (R00833, EC 5.4.99.2). Catalysed by methylmalonyl-CoA mutase: RLEG12_06835.

[Reaction sequence 9]
Step 1: L-Serine => O-Acetyl-L-serine. L-Serine + Acetyl-CoA <=> O-Acetyl-L-serine + CoA (R00586, EC 2.3.1.30). Catalysed by serine O-acetyltransferase: RLEG12_19345, RLEG12_28335.
Step 2: O-Acetyl-L-serine + Hydrogen sulfide => L-Cysteine. O-Acetyl-L-serine + Hydrogen sulfide <=> L-Cysteine + Acetate (R00897, EC 2.5.1.47). Catalysed by cysteine synthase: RLEG12_18345, RLEG12_33075.

[Reaction sequence 10]
Step 1: (S)-Malate <=> Pyruvate + CO2. (S)-Malate + NADP+ <=> Pyruvate + CO2 + NADPH + H+ (R00216, EC 1.1.1.40). Catalysed by malate dehydrogenase (oxaloacetate-decarboxylating)(NADP+): RLEG12_11485, RLEG12_21395.
Step 2: Pyruvate => Phosphoenolpyruvate. ATP + Pyruvate + Orthophosphate <=> AMP + Phosphoenolpyruvate + Diphosphate (R00206, EC 2.7.9.1). Catalysed by pyruvate, orthophosphate dikinase: RLEG12_14645.

[Reaction sequence 11 (genes listed for only part of it)]
Step 1: CO2 + D-Ribulose 1,5-bisphosphate => 3-Phospho-D-glycerate. Reaction R00024. No gene is listed for this step.
Step 2: 3-Phospho-D-glycerate <=> 3-Phospho-D-glyceroyl phosphate. Reaction R01512 (pgk), as in step 3 of reaction sequence 3.
Step 3: 3-Phospho-D-glyceroyl phosphate <=> D-Glyceraldehyde 3-phosphate. Reaction R01061 (gapA), as in step 2 of reaction sequence 3.
Step 4: D-Glyceraldehyde 3-phosphate <=> Glycerone phosphate. Reaction R01015 (RLEG12_20470), as in step 1 of reaction sequence 3.
Step 5: D-Glyceraldehyde 3-phosphate + Glycerone phosphate <=> D-Fructose 1,6-bisphosphate. D-Fructose 1,6-bisphosphate <=> Glycerone phosphate + D-Glyceraldehyde 3-phosphate (R01068, EC 4.1.2.13). Catalysed by fructose-bisphosphate aldolase, class I: RLEG12_27705; fructose-bisphosphate aldolase, class I: RLEG12_04670, RLEG12_12680.
Step 6: D-Fructose 1,6-bisphosphate => D-Fructose 6-phosphate. Reaction R00762. No gene is listed for this step.
Step 7: D-Fructose 6-phosphate + D-Glyceraldehyde 3-phosphate <=> D-Erythrose 4-phosphate + D-Xylulose 5-phosphate. Reaction R01067 (RLEG12_21595, RLEG12_21600, RLEG12_27675), as in step 8 of reaction sequence 1.
Step 8: D-Erythrose 4-phosphate + Glycerone phosphate => Sedoheptulose 1,7-bisphosphate. Sedoheptulose 1,7-bisphosphate <=> Glycerone phosphate + D-Erythrose 4-phosphate (R01829, EC 4.1.2.13). Catalysed by fructose-bisphosphate aldolase, class I: RLEG12_27705; fructose-bisphosphate aldolase, class I: RLEG12_04670, RLEG12_12680.
Step 9: From the product of step 7: D-Erythrose 4-phosphate + D-Fructose 6-phosphate <=> Sedoheptulose 7-phosphate + D-Glyceraldehyde 3-phosphate. Reaction R08575 (RLEG12_08135, RLEG12_28560), as in step 7 of reaction sequence 1.
Step 10: From the product of step 8: Sedoheptulose 1,7-bisphosphate => Sedoheptulose 7-phosphate. Reaction R01845. No gene is listed for this step.
Step 11: Sedoheptulose 7-phosphate + D-Glyceraldehyde 3-phosphate <=> D-Ribose 5-phosphate + D-Xylulose 5-phosphate. Reaction R01641 (RLEG12_21595, RLEG12_21600, RLEG12_27675), as in step 6 of reaction sequence 1.
Step 12: D-Ribose 5-phosphate <=> D-Ribulose 5-phosphate. Reaction R01056 (RLEG12_21495, RLEG12_32830), as in step 5 of reaction sequence 1.
Step 13: From the product of step 11: D-Xylulose 5-phosphate <=> D-Ribulose 5-phosphate. Reaction R01529 (RLEG12_04700, RLEG12_20950), as in step 4 of reaction sequence 1.
Step 14: D-Ribulose 5-phosphate => D-Ribulose 1,5-bisphosphate. Reaction R01523. No gene is listed for this step.

[Further reactions]
Acetyl-CoA => Malonyl-CoA. ATP + Acetyl-CoA + HCO3- <=> ADP + Orthophosphate + Malonyl-CoA (R00742, EC 6.4.1.2). Catalysed by acetyl-CoA carboxylase, biotin carboxylase subunit: RLEG12_05780, RLEG12_19140; acetyl-CoA carboxylase carboxyl transferase subunit alpha: RLEG12_29430; acetyl-CoA carboxylase carboxyl transferase subunit beta: RLEG12_31390; acetyl-CoA carboxylase biotin carboxyl carrier protein: RLEG12_05785, RLEG12_19145.
3-Hydroxypropionyl-CoA => Propenoyl-CoA. 3-Hydroxypropionyl-CoA <=> Propenoyl-CoA + H2O (R03045, EC 4.2.1.17). Catalysed by 3-hydroxyacyl-CoA dehydrogenase / enoyl-CoA hydratase / 3-hydroxybutyryl-CoA epimerase: RLEG12_12405.
Crotonoyl-CoA <=> (S)-3-Hydroxybutanoyl-CoA. (S)-3-Hydroxybutanoyl-CoA <=> Crotonoyl-CoA + H2O (R03026, EC 4.2.1.150, 4.2.1.17). Catalysed by short-chain-enoyl-CoA hydratase: RLEG12_18000; 3-hydroxyacyl-CoA dehydrogenase / enoyl-CoA hydratase / 3-hydroxybutyryl-CoA epimerase: RLEG12_12405.
(S)-3-Hydroxybutanoyl-CoA <=> Acetoacetyl-CoA. (S)-3-Hydroxybutanoyl-CoA + NAD+ <=> Acetoacetyl-CoA + NADH + H+ (R01975, EC 1.1.1.35). Catalysed by 3-hydroxyacyl-CoA dehydrogenase / enoyl-CoA hydratase / 3-hydroxybutyryl-CoA epimerase: RLEG12_12405.
Acetoacetyl-CoA <=> Acetyl-CoA. 2 Acetyl-CoA <=> CoA + Acetoacetyl-CoA (R00238, EC 2.3.1.9). Catalysed by acetyl-CoA C-acetyltransferase: RLEG12_05195, RLEG12_06280, RLEG12_12395, RLEG12_30705.
Acetoacetyl-CoA <=> (R)-3-Hydroxybutanoyl-CoA. (R)-3-Hydroxybutanoyl-CoA + NADP+ <=> Acetoacetyl-CoA + NADPH + H+ (R01977, EC 1.1.1.36). Catalysed by acetoacetyl-CoA reductase: RLEG12_30700.
(2S)-Ethylmalonyl-CoA <=> (2R)-Ethylmalonyl-CoA (R09979, EC 5.1.99.1). Catalysed by methylmalonyl-CoA/ethylmalonyl-CoA epimerase: RLEG12_17465.
Pyruvate => Oxaloacetate. ATP + Pyruvate + HCO3- <=> ADP + Orthophosphate + Oxaloacetate (R00344, EC 6.4.1.1). Catalysed by pyruvate carboxylase: RLEG12_30790.
alpha-D-Glucose => alpha-D-Glucose 6-phosphate. ATP + alpha-D-Glucose <=> ADP + alpha-D-Glucose 6-phosphate (R01786, EC 2.7.1.2). Catalysed by glucokinase: RLEG12_32195; glucokinase: RLEG12_04705.
Hydrogen peroxide => Oxygen. 2 Hydrogen peroxide <=> Oxygen + 2 H2O (R00009, EC 1.11.1.6). Catalysed by catalase: RLEG12_18480.
Glycine => L-Serine. 5,10-Methylenetetrahydrofolate + Glycine + H2O <=> Tetrahydrofolate + L-Serine (R00945, EC 2.1.2.1). Catalysed by glycine hydroxymethyltransferase: RLEG12_16930.
D-Glycerate => 2-Phospho-D-glycerate. D-Glycerate + ATP <=> 2-Phospho-D-glycerate + ADP (R08572, EC 2.7.1.165). Catalysed by glycerate 2-kinase: RLEG12_18455.
Acetate <=> Acetyl phosphate. ATP + Acetate <=> ADP + Acetyl phosphate (R00315, EC 2.7.2.1). Catalysed by acetate kinase: RLEG12_27375.
Acetate => Acetyl-CoA. ATP + Acetate + CoA <=> AMP + Diphosphate + Acetyl-CoA (R00235, EC 6.2.1.1). Catalysed by acetyl-CoA synthetase: RLEG12_09890, RLEG12_29140, RLEG12_31200.
Formate + Tetrahydrofolate => 10-Formyltetrahydrofolate. Tetrahydrofolate + Formate + ATP <=> ADP + Orthophosphate + 10-Formyltetrahydrofolate (R00943, EC 6.3.4.3). Catalysed by formate--tetrahydrofolate ligase: RLEG12_25315.
10-Formyltetrahydrofolate => 5,10-Methenyltetrahydrofolate. 5,10-Methenyltetrahydrofolate + H2O <=> 10-Formyltetrahydrofolate + H+ (R01655, EC 3.5.4.9). Catalysed by methylenetetrahydrofolate dehydrogenase (NADP+) / methenyltetrahydrofolate cyclohydrolase: RLEG12_13135.
5,10-Methenyltetrahydrofolate => 5,10-Methylenetetrahydrofolate. 5,10-Methylenetetrahydrofolate + NADP+ <=> 5,10-Methenyltetrahydrofolate + NADPH (R01220, EC 1.5.1.5). Catalysed by methylenetetrahydrofolate dehydrogenase (NADP+) / methenyltetrahydrofolate cyclohydrolase: RLEG12_13135.
5,10-Methylenetetrahydrofolate => 5-Methyltetrahydrofolate. 5-Methyltetrahydrofolate + NAD+ <=> 5,10-Methylenetetrahydrofolate + NADH + H+ (R07168, EC 1.5.1.54). Catalysed by methylenetetrahydrofolate reductase (NADH): metF (RLEG12_24200).
Propanoyl-CoA => Propenoyl-CoA. Electron-transferring flavoprotein + Propanoyl-CoA <=> Reduced electron-transferring flavoprotein + Propenoyl-CoA (R04432, EC 1.3.8.1). Catalysed by butyryl-CoA dehydrogenase: RLEG12_05200.
3-Oxopropanoate => Acetyl-CoA. 3-Oxopropanoate + CoA + NAD+ <=> Acetyl-CoA + CO2 + NADH + H+ (R00705, EC 1.2.1.18, 1.2.1.27). Catalysed by malonate-semialdehyde dehydrogenase (acetylating) / methylmalonate-semialdehyde dehydrogenase: RLEG12_13340.
3-Oxopropanoate => Acetyl-CoA. 3-Oxopropanoate + CoA + NADP+ <=> Acetyl-CoA + CO2 + NADPH + H+ (R00706, EC 1.2.1.18). Catalysed by malonate-semialdehyde dehydrogenase (acetylating) / methylmalonate-semialdehyde dehydrogenase: RLEG12_13340.
2-Dehydro-3-deoxy-D-gluconate => 2-Dehydro-3-deoxy-6-phospho-D-gluconate. ATP + 2-Dehydro-3-deoxy-D-gluconate <=> ADP + 2-Dehydro-3-deoxy-6-phospho-D-gluconate (R01541, EC 2.7.1.45). Catalysed by 2-dehydro-3-deoxygluconokinase: RLEG12_25440.
Oxaloacetate => Phosphoenolpyruvate. ATP + Oxaloacetate <=> ADP + Phosphoenolpyruvate + CO2 (R00341, EC 4.1.1.49). Catalysed by phosphoenolpyruvate carboxykinase (ATP): RLEG12_31460.
D-Ribose 5-phosphate <=> 5-Phospho-alpha-D-ribose 1-diphosphate. ATP + D-Ribose 5-phosphate <=> AMP + 5-Phospho-alpha-D-ribose 1-diphosphate (R01049, EC 2.7.6.1). Catalysed by ribose-phosphate pyrophosphokinase: RLEG12_25020.
(Z)-But-2-ene-1,2,3-tricarboxylate <=> (2S,3R)-3-Hydroxybutane-1,2,3-tricarboxylate. (2S,3R)-3-Hydroxybutane-1,2,3-tricarboxylate <=> (Z)-But-2-ene-1,2,3-tricarboxylate + H2O (R04425, EC 4.2.1.99). Catalysed by aconitate hydratase A / 2-methylisocitrate dehydratase: RLEG12_30205.
Pyruvate => Acetyl-CoA. Pyruvate + CoA + NAD+ <=> Acetyl-CoA + CO2 + NADH + H+ (R00209, EC 1.2.1.104). Catalysed by pyruvate dehydrogenase E1 component subunit alpha: RLEG12_19495; pyruvate dehydrogenase E1 component subunit beta: RLEG12_19500; dihydrolipoyl dehydrogenase: RLEG12_05220, RLEG12_19520, RLEG12_29810; pyruvate dehydrogenase E2 component (dihydrolipoyllysine-residue acetyltransferase): RLEG12_19505.
Butanoyl-CoA => Crotonoyl-CoA. Butanoyl-CoA + FAD <=> FADH2 + Crotonoyl-CoA (R01175, EC 1.3.8.1). Catalysed by butyryl-CoA dehydrogenase: RLEG12_05200.
(S)-3-Hydroxybutanoyl-CoA <=> Acetoacetyl-CoA. (S)-3-Hydroxybutanoyl-CoA + NADP+ <=> Acetoacetyl-CoA + NADPH + H+ (R01976, EC 1.1.1.157). Catalysed by 3-hydroxybutyryl-CoA dehydrogenase: RLEG12_29245.
2-Oxoglutarate => Succinyl-CoA. 2-Oxoglutarate + CoA + NAD+ <=> Succinyl-CoA + CO2 + NADH + H+ (R08549, EC 1.2.1.105). Catalysed by 2-oxoglutarate dehydrogenase E1 component: sucA; dihydrolipoyl dehydrogenase: RLEG12_05220, RLEG12_19520, RLEG12_29810; 2-oxoglutarate dehydrogenase E2 component (dihydrolipoamide succinyltransferase): RLEG12_29835.
alpha-D-Glucose 6-phosphate <=> beta-D-Fructose 6-phosphate (R02740, EC 5.3.1.9). Catalysed by glucose-6-phosphate isomerase: RLEG12_11960.
L-Serine => Ammonia + Pyruvate. L-Serine <=> Pyruvate + Ammonia (R00220, EC 4.3.1.17, 4.3.1.19). Catalysed by L-serine dehydratase: RLEG12_20610; threonine dehydratase: eutB (RLEG12_04765), eutB (RLEG12_09735), RLEG12_09810, RLEG12_18250, RLEG12_27850; L-serine/L-threonine ammonia-lyase: RLEG12_31080.
Ammonia => Carbamoyl phosphate. ATP + Ammonia + HCO3- <=> ADP + Carbamoyl phosphate + H2O (R00150, EC 2.7.2.2). Catalysed by carbamate kinase: RLEG12_27095.
Formate => CO2. Formate + NAD+ <=> H+ + CO2 + NADH (R00519, EC 1.17.1.9). Catalysed by formate dehydrogenase major subunit: RLEG12_29625; formate dehydrogenase iron-sulfur subunit: RLEG12_29630; formate dehydrogenase subunit delta: RLEG12_29615; formate dehydrogenase subunit gamma: RLEG12_29635.
D-Gluconic acid => 6-Phospho-D-gluconate. ATP + D-Gluconic acid <=> ADP + 6-Phospho-D-gluconate (R01737, EC 2.7.1.12). Catalysed by gluconokinase: RLEG12_05510, RLEG12_13380.
Formaldehyde => Formate. S-Formylglutathione + H2O <=> Formate + Glutathione (R00527, EC 3.1.2.12). Catalysed by S-formylglutathione hydrolase: RLEG12_10935.
Formaldehyde => Formate. Formaldehyde + NAD+ + H2O <=> Formate + NADH + H+ (R00604, EC 1.2.1.46). Catalysed by glutathione-independent formaldehyde dehydrogenase: RLEG12_05380.
Formaldehyde => Formate. Glutathione + Formaldehyde <=> S-(Hydroxymethyl)glutathione (R06982, EC 4.4.1.22). Catalysed by S-(hydroxymethyl)glutathione synthase: RLEG12_10940.
Formaldehyde => Formate. S-(Hydroxymethyl)glutathione + NAD+ <=> S-Formylglutathione + NADH + H+ (R06983, EC 1.1.1.284). Catalysed by S-(hydroxymethyl)glutathione dehydrogenase / alcohol dehydrogenase: RLEG12_10930, RLEG12_20685.
Links beta-D-Glucose and D-Glucono-1,5-lactone. beta-D-Glucose + NAD+ <=> D-Glucono-1,5-lactone + NADH + H+ (R01520, EC 1.1.1.47). Catalysed by glucose 1-dehydrogenase: RLEG12_07950.
D-Glucono-1,5-lactone => D-Gluconic acid. D-Glucono-1,5-lactone + H2O <=> D-Gluconic acid (R01519, EC 3.1.1.17). Catalysed by gluconolactonase: RLEG12_02425, RLEG12_05485, RLEG12_28745.
Links beta-D-Glucose and D-Glucono-1,5-lactone. beta-D-Glucose + NADP+ <=> D-Glucono-1,5-lactone + NADPH + H+ (R01521, EC 1.1.1.47). Catalysed by glucose 1-dehydrogenase: RLEG12_07950.

The pathway described above: Carbon metabolism - Rhizobium leguminosarum bv. trifolii CB782
KEGG pathway rlu01200
Class: Pathway map

[Modules complete in this genome]
Serine biosynthesis, glycerate-3P => serine (M00020)
Cysteine biosynthesis, serine => cysteine (M00021)
Citrate cycle, first carbon oxidation, oxaloacetate => 2-oxoglutarate (M00010)
Citrate cycle, second carbon oxidation, 2-oxoglutarate => oxaloacetate (M00011)
Glyoxylate cycle (M00012)
Glycolysis, core module involving three-carbon compounds (M00002)
Pentose phosphate pathway (Pentose phosphate cycle) (M00004)
PRPP biosynthesis, ribose-5P => PRPP (M00005)
Pentose phosphate pathway, oxidative phase, glucose-6P => ribulose-5P (M00006)
Pentose phosphate pathway, non-oxidative phase, fructose-6P => ribose-5P (M00007)
Entner-Doudoroff pathway, glucose-6P => glyceraldehyde-3P + pyruvate (M00008)
Citrate cycle (TCA cycle, Krebs cycle) (M00009)
Propanoyl-CoA metabolism, propanoyl-CoA => succinyl-CoA (M00741)
Glycine cleavage system (M00621)
Pyruvate oxidation, pyruvate => acetyl-CoA (M00307)
CAM (Crassulacean acid metabolism), light (M00169)
